One subsystem of Nostoc-punctiforme (paromita98/RECONSTRUCTION-OF-GENOME-SCALE-METABOLIC-MODEL), a genome-scale metabolic model of Nostoc punctiforme: 5 reactions and 6 genes.

- 2 H+ + NADH + beta-Alanine ⇌ H2O + NAD + 3-Aminopropanal in the cytosol. 3-aminopropanal:NAD+ oxidoreductase (EC 1.2.1.3, 1.1.1.70), encoded by NC_010628_1_1438406_1439881 or NC_010628_1_6551287_6552795 or NC_010628_1_981508_982773.
- 2-Oxoglutarate + Putrescine → L-Glutamate + 4-Aminobutanal in the cytosol. putrescine:2-oxoglutarate aminotransferase (EC 2.6.1.82), encoded by NC_010628_1_2377474_2378652 or NC_010628_1_6144831_6143620.
- H2O + NAD + 4-Aminobutanal → 2 H+ + NADH + GABA in the cytosol. 4-aminobutanal:NAD+ 1-oxidoreductase (EC 1.2.1.3, 1.1.1.70), encoded by NC_010628_1_1438439_1439884 or NC_010628_1_6551287_6552795 or NC_010628_1_981508_982773.
- 4-Aminobutanal ⇌ H2O + 1-Pyrroline in the cytosol. rxn05118 (EC 2.6.1.82), encoded by NC_010628_1_2377474_2378652 or NC_010628_1_6144831_6143620.
- 2 H2O + NAD + 1-Pyrroline → 2 H+ + NADH + GABA in the cytosol. 1-pyrroline dehydrogenase (EC 1.2.1.19, 1.5.1.35), no gene assigned.

Subsystem: putrescine degradation I